A KEGG organism pathway
Organism: Leisingera sp. M523 (Prokaryotes > Bacteria > Alphaproteobacteria > Leisingera)
Projected from a reference pathway through KEGG orthologs, so not all of it need apply to this organism.

Reaction sequence 1
Step 1: D-Fructose 6-phosphate + D-Glyceraldehyde 3-phosphate <=> D-Erythrose 4-phosphate + D-Xylulose 5-phosphate (R01067, EC 2.2.1.1). Catalysed by transketolase: tkt (K3557_08085).
Step 2: D-Erythrose 4-phosphate + D-Fructose 6-phosphate <=> Sedoheptulose 7-phosphate + D-Glyceraldehyde 3-phosphate. Sedoheptulose 7-phosphate + D-Glyceraldehyde 3-phosphate <=> D-Erythrose 4-phosphate + D-Fructose 6-phosphate (R08575, EC 2.2.1.2). Catalysed by transaldolase: fsa (K3557_03095).
Step 3: Sedoheptulose 7-phosphate + D-Glyceraldehyde 3-phosphate <=> D-Ribose 5-phosphate + D-Xylulose 5-phosphate (R01641, EC 2.2.1.1). Catalysed by transketolase: tkt.
Step 4: D-Xylulose 5-phosphate <=> D-Ribulose 5-phosphate. D-Ribulose 5-phosphate <=> D-Xylulose 5-phosphate (R01529, EC 5.1.3.1). Catalysed by ribulose-phosphate 3-epimerase: rpe (K3557_13945).
Step 5: D-Ribulose 5-phosphate <=> D-Ribose 5-phosphate. D-Ribose 5-phosphate <=> D-Ribulose 5-phosphate (R01056, EC 5.3.1.6). Catalysed by ribose 5-phosphate isomerase A: rpiA (K3557_04785).

Reaction sequence 2
Step 1: beta-D-Glucose 6-phosphate => D-Glucono-1,5-lactone 6-phosphate. beta-D-Glucose 6-phosphate + NADP+ <=> D-Glucono-1,5-lactone 6-phosphate + NADPH + H+ (R02736, EC 1.1.1.363, 1.1.1.49). Catalysed by glucose-6-phosphate 1-dehydrogenase: zwf (K3557_08905), zwf (K3557_15730).
Step 2: D-Glucono-1,5-lactone 6-phosphate => 6-Phospho-D-gluconate. D-Glucono-1,5-lactone 6-phosphate + H2O <=> 6-Phospho-D-gluconate (R02035, EC 3.1.1.31). Catalysed by 6-phosphogluconolactonase: pgl (K3557_08900).
Step 3: 6-Phospho-D-gluconate => 2-Dehydro-3-deoxy-6-phospho-D-gluconate. 6-Phospho-D-gluconate <=> 2-Dehydro-3-deoxy-6-phospho-D-gluconate + H2O (R02036, EC 4.2.1.12). Catalysed by phosphogluconate dehydratase: edd (K3557_15735).
Step 4: 2-Dehydro-3-deoxy-6-phospho-D-gluconate <=> D-Glyceraldehyde 3-phosphate + Pyruvate (R05605, EC 4.1.2.14). Catalysed by 2-dehydro-3-deoxyphosphogluconate aldolase / (4S)-4-hydroxy-2-oxoglutarate aldolase: eda (K3557_15740).

Reaction sequence 3 (genes listed for only part of it)
Step 1: beta-D-Glucose 6-phosphate => D-Glucono-1,5-lactone 6-phosphate. Reaction R02736 (zwf), as in step 1 of reaction sequence 2. Alternatively: beta-D-Glucose 6-phosphate + NAD+ <=> D-Glucono-1,5-lactone 6-phosphate + NADH + H+ (R10907, EC 1.1.1.363). Catalysed by glucose-6-phosphate 1-dehydrogenase: zwf.
Step 2: D-Glucono-1,5-lactone 6-phosphate => 6-Phospho-D-gluconate. Reaction R02035 (pgl), as in step 2 of reaction sequence 2.
Step 3: 6-Phospho-D-gluconate => D-Ribulose 5-phosphate. Reaction R01528 or R10221. No gene is listed for this step.
Step 4: D-Ribulose 5-phosphate <=> D-Xylulose 5-phosphate. Reaction R01529 (rpe), as in step 4 of reaction sequence 1.
Step 5: From the product of step 3: D-Ribulose 5-phosphate <=> D-Ribose 5-phosphate. Reaction R01056 (rpiA), as in step 5 of reaction sequence 1.
Step 6: D-Ribose 5-phosphate + D-Xylulose 5-phosphate <=> Sedoheptulose 7-phosphate + D-Glyceraldehyde 3-phosphate. Reaction R01641 (tkt), as in step 3 of reaction sequence 1.
Step 7: Sedoheptulose 7-phosphate + D-Glyceraldehyde 3-phosphate <=> D-Erythrose 4-phosphate + D-Fructose 6-phosphate. Reaction R08575 (fsa), as in step 2 of reaction sequence 1.
Step 8: D-Erythrose 4-phosphate + D-Xylulose 5-phosphate <=> D-Fructose 6-phosphate + D-Glyceraldehyde 3-phosphate. Reaction R01067 (tkt), as in step 1 of reaction sequence 1.
Step 9: D-Fructose 6-phosphate <=> alpha-D-Glucose 6-phosphate. alpha-D-Glucose 6-phosphate <=> D-Fructose 6-phosphate (R13199, EC 5.3.1.9). Catalysed by glucose-6-phosphate isomerase: pgi (K3557_08895).
Step 10: alpha-D-Glucose 6-phosphate <=> beta-D-Glucose 6-phosphate (R02739, EC 5.3.1.9). Catalysed by glucose-6-phosphate isomerase: pgi.

Further reactions
D-Fructose 1,6-bisphosphate <=> D-Glyceraldehyde 3-phosphate. D-Fructose 1,6-bisphosphate <=> Glycerone phosphate + D-Glyceraldehyde 3-phosphate (R01068, EC 4.1.2.13). Catalysed by fructose-bisphosphate aldolase, class I: K3557_04700.
D-Ribose 5-phosphate <=> 5-Phospho-alpha-D-ribose 1-diphosphate. ATP + D-Ribose 5-phosphate <=> AMP + 5-Phospho-alpha-D-ribose 1-diphosphate (R01049, EC 2.7.6.1). Catalysed by ribose-phosphate pyrophosphokinase: K3557_04000.
D-Fructose 1,6-bisphosphate => D-Fructose 6-phosphate. D-Fructose 1,6-bisphosphate + H2O <=> D-Fructose 6-phosphate + Orthophosphate (R00762, EC 3.1.3.11). Catalysed by fructose-1,6-bisphosphatase II / sedoheptulose-1,7-bisphosphatase: glpX (K3557_12500).
alpha-D-Glucose 6-phosphate <=> beta-D-Fructose 6-phosphate (R02740, EC 5.3.1.9). Catalysed by glucose-6-phosphate isomerase: pgi.
D-Ribose <=> D-Ribose 5-phosphate. ATP + D-Ribose <=> ADP + D-Ribose 5-phosphate (R01051, EC 2.7.1.15). Catalysed by ribokinase: K3557_18850.
alpha-D-Ribose 1-phosphate <=> D-Ribose 5-phosphate (R01057, EC 5.4.2.2, 5.4.2.7). Catalysed by phosphopentomutase: K3557_10055; phosphomannomutase / phosphoglucomutase: K3557_04440.
2-Deoxy-D-ribose 1-phosphate <=> 2-Deoxy-D-ribose 5-phosphate (R02749, EC 5.4.2.7). Catalysed by phosphopentomutase: K3557_10055.
2-Deoxy-D-ribose 5-phosphate <=> D-Glyceraldehyde 3-phosphate. 2-Deoxy-D-ribose 5-phosphate <=> D-Glyceraldehyde 3-phosphate + Acetaldehyde (R01066, EC 4.1.2.4). Catalysed by deoxyribose-phosphate aldolase: deoC (K3557_17750).
Deoxyribose <=> 2-Deoxy-D-ribose 5-phosphate. 2-Deoxy-D-ribose 5-phosphate + ADP <=> Deoxyribose + ATP (R02750, EC 2.7.1.15). Catalysed by ribokinase: K3557_18850.
D-Ribose 1,5-bisphosphate => 5-Phospho-alpha-D-ribose 1-diphosphate. D-Ribose 1,5-bisphosphate + ATP <=> 5-Phospho-alpha-D-ribose 1-diphosphate + ADP (R06836, EC 2.7.4.23). Catalysed by ribose 1,5-bisphosphokinase: phnN (K3557_15600).

The pathway described above: Pentose phosphate pathway - Leisingera sp. M523
KEGG pathway leim00030
Class: Metabolism > Carbohydrate metabolism

Modules complete in this genome
PRPP biosynthesis, ribose-5P => PRPP (M00005)
Pentose phosphate pathway, non-oxidative phase, fructose-6P => ribose-5P (M00007)
Entner-Doudoroff pathway, glucose-6P => glyceraldehyde-3P + pyruvate (M00008)
